KBase model GCF_001457475.1: genome-scale metabolic model of Achromobacter xylosoxidans

The model has 1386 reactions, 1236 metabolites and 1308 genes. Metabolites by compartment: cytosol 1119, extracellular space 117.
The model file names no subsystems; reactions are grouped by the subsystem or pathway that their identifiers have in BiGG, VMH, KEGG or MetaCyc, so a group may be only a fragment of its pathway.

Subsystems (reactions, genes):
- Reactions with no subsystem: 254, 296
- Exchange and demand reactions: 120, 0
- Glycerophospholipid metabolism: 104, 15
- Transport: 72, 128
- Purine metabolism: 58, 42
- Transport, Inner Membrane: 41, 167
- Pyrimidine metabolism: 40, 36
- Fatty acid biosynthesis: 37, 60
- Arginine and proline metabolism: 26, 44
- Valine, leucine and isoleucine degradation: 22, 53
- Glycine, serine and threonine metabolism: 22, 50
- Porphyrin and chlorophyll metabolism: 22, 14
- Glycolysis / Gluconeogenesis: 19, 43
- Phenylalanine, tyrosine and tryptophan biosynthesis: 19, 25
- Fatty acid elongation: 18, 36
- Lipopolysaccharide biosynthesis: 18, 13
- Cysteine and methionine metabolism: 17, 24
- Nicotinate and nicotinamide metabolism: 17, 15
- Glyoxylate and dicarboxylate metabolism: 17, 29
- Histidine metabolism: 16, 28
- Alanine, aspartate and glutamate metabolism: 15, 35
- Ubiquinone and other terpenoid-quinone biosynthesis: 15, 27
- Folate biosynthesis: 13, 9
- Pyruvate metabolism: 13, 21
- Inorganic Ion Transport and Metabolism: 13, 25
- Oxidative Phosphorylation: 13, 46
- Terpenoid backbone biosynthesis: 12, 8
- Vitamin B6 metabolism: 11, 13
- Citrate cycle (TCA cycle): 11, 18
- Pantothenate and CoA biosynthesis: 11, 12
- Pentose phosphate pathway: 11, 21
- Propanoate metabolism: 11, 15
- Lipopolysaccharide Biosynthesis / Recycling: 10, 0
- Riboflavin metabolism: 9, 6
- Phenylalanine metabolism: 9, 19
- Valine, leucine and isoleucine biosynthesis: 9, 13
- Lysine biosynthesis: 9, 8
- Amino sugar and nucleotide sugar metabolism: 9, 15
- Nitrogen metabolism: 8, 8
- Peptidoglycan biosynthesis: 7, 4
- Thiamine metabolism: 7, 8
- One carbon pool by folate: 7, 5
- Fatty Acid Degradation: 7, 39
- Glutathione metabolism: 6, 17
- beta-Alanine metabolism: 6, 33
- Tyrosine metabolism: 6, 8
- Tryptophan metabolism: 6, 8
- Pentose and glucuronate interconversions: 6, 8
- Cofactor and Prosthetic Group Biosynthesis: 5, 10
- Fructose and mannose metabolism: 5, 6
- Starch and sucrose metabolism: 5, 3
- Streptomycin biosynthesis: 5, 6
- Alternate Carbon Metabolism: 5, 6
- Ascorbate and aldarate metabolism: 5, 4
- Glycerolipid metabolism: 4, 14
- Transport, extracellular: 4, 5
- Sulfur metabolism: 4, 3
- Galactose metabolism: 4, 11
- Biotin metabolism: 4, 7
- Benzoate degradation: 3, 5
- Lysine degradation: 3, 14
- Carotenoid biosynthesis: 3, 2
- Taurine and hypotaurine metabolism: 3, 5
- Transport, Vacuolar: 3, 5
- D-Alanine metabolism: 3, 3
- Citric Acid Cycle: 3, 5
- D-Glutamine and D-glutamate metabolism: 3, 3
- Naphthalene degradation: 3, 1
- Butanoate metabolism: 3, 23
- Synthesis and degradation of ketone bodies: 3, 12
- Cysteine Metabolism: 2, 6
- glycerol-3-phosphate to cytochrome bo oxidase electron transfer: 2, 1
- Lipid A-core biosynthesis (E. coli K-12): 2, 4
- Inositol phosphate metabolism: 2, 2
- Methane metabolism: 2, 2
- Phosphonate and phosphinate metabolism: 2, 2
- catechol degradation to beta-ketoadipate: 2, 3
- Carbon fixation in photosynthetic organisms: 2, 4
- superpathway of chorismate metabolism: 2, 2
- L-idonate degradation: 2, 1
- adenosylcobalamin biosynthesis II (aerobic): 2, 1
- aerobic respiration I (cytochrome c): 2, 5
- long-chain fatty acid activation: 2, 20
- Biosynthesis of siderophore group nonribosomal peptides: 1, 4
- superpathway of (Kdo)2-lipid A biosynthesis: 1, 1
- (aminomethyl)phosphonate degradation: 1, 1
- Polycyclic aromatic hydrocarbon degradation: 1, 1
- spermine and spermidine degradation I: 1, 1
- Purine and Pyrimidine Biosynthesis: 1, 1
- Cyanoamino acid metabolism: 1, 7
- Butirosin and neomycin biosynthesis: 1, 2
- Teichoic acid biosynthesis: 1, 1
- superpathway of phospholipid biosynthesis I (bacteria): 1, 2
- Peptidoglycan Metabolism: 1, 1
- Aminobenzoate degradation: 1, 3
- superoxide radicals degradation: 1, 3
- choline-O-sulfate degradation: 1, 1
- TCA cycle VII (acetate-producers): 1, 1
- Dioxin degradation: 1, 1
- Oxidoreduction of electron transfer metabolites: 1, 14
- rubber biosynthesis: 1, 1
- Alanine and Aspartate Metabolism: 1, 6
- Lipids: 1, 2
- ATP biosynthesis: 1, 6
- superpathway of methylglyoxal degradation: 1, 1
- ophiobolin F biosynthesis: 1, 1
- enterobacterial common antigen biosynthesis: 1, 1
- Quinone Biosynthesis: 1, 1
- Selenocompound metabolism: 1, 1
- pyruvate fermentation to hexanol (engineered): 1, 2
- Methionine and cysteine metabolism: 1, 1
- L-valine degradation I: 1, 3
- Valine, leucine, and isoleucine metabolism: 1, 10
- Carbon fixation pathways in prokaryotes: 1, 4
- superpathway of cytosolic glycolysis (plants), pyruvate dehydrogenase and TCA cycle: 1, 3
- Channel-type facilitator: 1, 2
- Styrene degradation: 1, 3
- Carbohydrates and related molecules: 1, 2
- Nucleotide Metabolism: 1, 1
- arsenic detoxification (mammals): 1, 2
- superpathway of histidine, purine, and pyrimidine biosynthesis: 1, 1
- Transport, Outer Membrane Porin: 1, 2
- Respiration: 1, 2
- Alternate Carbon: 1, 1
- superpathway of purine nucleotides de novo biosynthesis II: 1, 1
- beta-alanine biosynthesis II: 1, 1
- Transport, periplasmatic: 1, 1
- Fatty acid activation: 1, 20
- Threonine and Lysine Metabolism: 1, 0
- L-lysine biosynthesis I: 1, 0
- Fatty acid synthesis: 1, 0

Biomass reaction GramNegativeBiomass auto biomass: 35.5403 H2O + 40.1102 ATP + 0.00309647 NAD + 0.00309647 NADP + 0.00309647 CoA + 0.00309647 FAD + 0.00309647 Pyridoxal phosphate + 0.00309647 S-Adenosyl-L-methionine + 0.219088 L-Glutamate + 0.00309647 Heme + 0.00309647 Mn2+ + 0.50987 Glycine + 0.00309647 Zn2+ + 0.427934 L-Alanine + 0.135407 GTP + 0.285438 L-Lysine + 0.200831 L-Aspartate + 0.00309647 GSH + 0.00309647 Sulfate + 0.246697 L-Arginine + 0.0841036 CTP + 0.219088 L-Glutamine + 0.179456 L-Serine + 0.00309647 TPP + 0.00309647 Cu2+ + 0.127801 L-Methionine + 0.0908319 UTP + 0.00309647 Ca2+ + 0.0472019 L-Tryptophan + 0.154519 L-Phenylalanine + 0.120677 L-Tyrosine + 0.0761465 L-Cysteine + 0.00309647 Tetrahydrofolate + 0.00309647 Cl- + 0.375389 L-Leucine + 0.0104436 dATP + 0.00309647 Putrescine + 0.0792636 L-Histidine + 0.184355 L-Proline + 0.200831 L-Asparagine + 0.00309647 Co2+ + 0.352233 L-Valine + 0.211073 L-Threonine + 0.00309647 Calomide + 0.00309647 10-Formyltetrahydrofolate + 0.00309647 K+ + 0.00309647 Riboflavin + 0.021592 dGTP + 0.00309647 Mg + 0.00309647 Spermidine + 0.241799 L-Isoleucine + 0.00309647 5-Methyltetrahydrofolate + 0.021592 dCTP + 0.0104436 TTP + 0.00309647 Siroheme + 0.0250106 Bactoprenyl diphosphate + 0.00309647 Fe2+ + 0.00309647 fe3 + 0.00309647 ACP + 0.00309647 2-Demethylmenaquinone 8 + 0.0250106 core oligosaccharide lipid A + 0.00309647 Menaquinone 8 + 0.010648 phosphatidylethanolamine dioctadecanoyl + 0.010648 Phosphatidylglycerol dioctadecanoyl + 0.00309647 Ubiquinone-8 + 0.0250106 Peptidoglycan polymer (n subunits) + 0.010648 Diisoheptadecanoylphosphatidylethanolamine + 0.010648 Dianteisoheptadecanoylphosphatidylethanolamine + 0.010648 Diisoheptadecanoylphosphatidylglycerol + 0.010648 Dianteisoheptadecanoylphosphatidylglycerol + 0.010648 Stearoylcardiolipin (B. subtilis) + 0.010648 Isoheptadecanoylcardiolipin (B. subtilis) + 0.010648 Anteisoheptadecanoylcardiolipin (B. subtilis) + Protein biosynthesis + DNA replication + RNA transcription => 40 ADP + 39.9969 Phosphate + 0.484589 PPi + 40 H+ + 0.00309647 Dimethylbenzimidazole + 0.00309647 Cobinamide + Biomass + 0.00309647 apo-ACP + 0.0250106 Peptidoglycan polymer (n-1 subunits)